SRR9275195.asm1 (Gibbons-Lab/2021_microbiome_course_data): Lysine metabolism
Organism: an organism or community that the file does not name
4 reactions and 4 genes.
The model file names no subsystems; reactions are grouped by the subsystem or pathway that their identifiers have in BiGG, VMH, KEGG or MetaCyc, so a group may be only a fragment of its pathway.

- L 2 Aminoadipate 6 semialdehyde + H2O + Nicotinamide adenine dinucleotide -> L 2 Aminoadipate + 2 H+ + Nicotinamide adenine dinucleotide - reduced in the cytosol. L-aminoadipate-semialdehyde dehydrogenase (NADH) (EC 1.2.1.31), no gene assigned. Rhea 12308, 12309; KEGG R03102; MetaNetX MNXR95158.
- 2 Oxoadipate + L-Glutamate <-> L 2 Aminoadipate + 2-Oxoglutarate in the cytosol. 2 aminoadipate transaminase (EC 2.6.1.39), encoded by k141_20_15 or k141_34_77 or k141_45_185. Rhea 12601, 12602; KEGG R01939; MetaNetX MNXR95160.
- ATP + Coenzyme A + Glutarate -> ADP + Glutaryl-CoA mitochondria + Phosphate in the cytosol. Glutaryl-CoA synthetase (EC 6.2.1.6), encoded by k141_34_58. Rhea 14169, 14170; KEGG R02402; MetaNetX MNXR100212.
- S-Glutaryldihydrolipoamide + Coenzyme A <-> Dihydrolipoamide + Glutaryl-CoA mitochondria in the cytosol. Glutaryl CoAdihydrolipoamide S succinyltransferase (EC 2.3.1.61), no gene assigned. MetaNetX MNXR100213.